SRR9220221.asm1 (Gibbons-Lab/2021_microbiome_course_data): Respiratory chain
Organism: an organism or community that the file does not name
3 reactions and 11 genes.
The model file names no subsystems; reactions are grouped by the subsystem or pathway that their identifiers have in BiGG, VMH, KEGG or MetaCyc, so a group may be only a fragment of its pathway.

reaction | equation | compartment | EC | gene rule | PMID
HYDA1 | Hydrogen [extracellular space] + 2 H+ [cytosol] + Menaquinone 6 [cytosol] → 2 H+ [extracellular space] + Menaquinol 6 [cytosol] | several | - | k141_208_152 and k141_208_154 and k141_208_155 | -
NADPHQR | H+ + Menaquinone 6 + NADPH → Menaquinol 6 + NADP+ | cytosol | - | k141_156_54 | -
NDH_1: NDH 1 | 3 H+ [cytosol] + Menaquinone 6 [cytosol] + NADPH [cytosol] → 2 H+ [extracellular space] + Menaquinol 6 [cytosol] + NADP+ [cytosol] | several | - | k141_109_100 and k141_109_88 and k141_109_89 and k141_109_90 and k141_109_94 and k141_109_98 and k141_109_99 | -